Pathway: Lysine biosynthesis - Streptococcus pneumoniae R6 (avirulent serotype 2)
KEGG pathway spr00300
Organism: Streptococcus pneumoniae R6 (avirulent serotype 2) (Prokaryotes > Bacteria > Bacilli > Streptococcus)
Genes are placed on KEGG's reference pathway by orthology. The organism may not use every step.
Class: Metabolism > Amino acid metabolism

Lysine biosynthesis, acetyl-DAP pathway, aspartate => lysine (module M00525, partly present):
(1) L-Aspartate => 4-Phospho-L-aspartate. ATP + L-Aspartate <=> ADP + 4-Phospho-L-aspartate (R00480, EC 2.7.2.4). Catalysed by aspartate kinase: lysC (spr0374).
(2) 4-Phospho-L-aspartate => L-Aspartate 4-semialdehyde. L-Aspartate 4-semialdehyde + Orthophosphate + NADP+ <=> 4-Phospho-L-aspartate + NADPH + H+ (R02291, EC 1.2.1.11). Catalysed by aspartate-semialdehyde dehydrogenase: asd (spr0918).
(3) L-Aspartate 4-semialdehyde => (2S,4S)-4-Hydroxy-2,3,4,5-tetrahydrodipicolinate. L-Aspartate 4-semialdehyde + Pyruvate <=> (2S,4S)-4-Hydroxy-2,3,4,5-tetrahydrodipicolinate + H2O (R10147, EC 4.3.3.7). Catalysed by 4-hydroxy-tetrahydrodipicolinate synthase: dapA (spr0919).
(4) (2S,4S)-4-Hydroxy-2,3,4,5-tetrahydrodipicolinate => 2,3,4,5-Tetrahydrodipicolinate. 2,3,4,5-Tetrahydrodipicolinate + NAD+ + H2O <=> (2S,4S)-4-Hydroxy-2,3,4,5-tetrahydrodipicolinate + NADH + H+ (R04198, EC 1.17.1.8). Catalysed by 4-hydroxy-tetrahydrodipicolinate reductase: dapB (spr1414). Alternatively: 2,3,4,5-Tetrahydrodipicolinate + NADP+ + H2O <=> (2S,4S)-4-Hydroxy-2,3,4,5-tetrahydrodipicolinate + NADPH + H+ (R04199, EC 1.17.1.8). Catalysed by 4-hydroxy-tetrahydrodipicolinate reductase: dapB.
(5) 2,3,4,5-Tetrahydrodipicolinate => N-Acetyl-L-2-amino-6-oxopimelate. Reaction R04364. No gene is listed for this step.
(6) N-Acetyl-L-2-amino-6-oxopimelate => N6-Acetyl-LL-2,6-diaminoheptanedioate. N6-Acetyl-LL-2,6-diaminoheptanedioate + 2-Oxoglutarate <=> N-Acetyl-L-2-amino-6-oxopimelate + L-Glutamate (R04467, EC 2.6.1.-). Catalysed by aminotransferase: aspC (spr0035).
(7) N6-Acetyl-LL-2,6-diaminoheptanedioate <=> LL-2,6-Diaminoheptanedioate. N6-Acetyl-LL-2,6-diaminoheptanedioate + H2O <=> Acetate + LL-2,6-Diaminoheptanedioate (R02733, EC 3.5.1.47). Catalysed by N-acetyldiaminopimelate deacetylase: hipO (spr1906).
(8) LL-2,6-Diaminoheptanedioate <=> meso-2,6-Diaminoheptanedioate. Reaction R02735. No gene is listed for this step.
(9) meso-2,6-Diaminoheptanedioate => L-Lysine. meso-2,6-Diaminoheptanedioate <=> L-Lysine + CO2 (R00451, EC 4.1.1.20). Catalysed by diaminopimelate decarboxylase: lysA (spr1792).

Lysine biosynthesis, succinyl-DAP pathway, aspartate => lysine (module M00016, partly present):
(1) L-Aspartate => 4-Phospho-L-aspartate. Reaction R00480 (lysC), as in step 1 of module M00525.
(2) 4-Phospho-L-aspartate => L-Aspartate 4-semialdehyde. Reaction R02291 (asd), as in step 2 of module M00525.
(3) L-Aspartate 4-semialdehyde => (2S,4S)-4-Hydroxy-2,3,4,5-tetrahydrodipicolinate. Reaction R10147 (dapA), as in step 3 of module M00525.
(4) (2S,4S)-4-Hydroxy-2,3,4,5-tetrahydrodipicolinate => 2,3,4,5-Tetrahydrodipicolinate. Reaction R04198 (dapB), as in step 4 of module M00525. Alternatively: Reaction R04199 (dapB), as in step 4 of module M00525.
(5) 2,3,4,5-Tetrahydrodipicolinate => N-Succinyl-2-L-amino-6-oxoheptanedioate. Succinyl-CoA + 2,3,4,5-Tetrahydrodipicolinate + H2O <=> CoA + N-Succinyl-2-L-amino-6-oxoheptanedioate (R04365, EC 2.3.1.117). Catalysed by 2,3,4,5-tetrahydropyridine-2,6-dicarboxylate N-succinyltransferase: dapD (spr1907).
(6) N-Succinyl-2-L-amino-6-oxoheptanedioate <=> N-Succinyl-LL-2,6-diaminoheptanedioate. Reaction R04475. No gene is listed for this step.
(7) N-Succinyl-LL-2,6-diaminoheptanedioate => LL-2,6-Diaminoheptanedioate. N-Succinyl-LL-2,6-diaminoheptanedioate + H2O <=> Succinate + LL-2,6-Diaminoheptanedioate (R02734, EC 3.5.1.18). Catalysed by succinyl-diaminopimelate desuccinylase: dapE (spr0148).
(8) LL-2,6-Diaminoheptanedioate <=> meso-2,6-Diaminoheptanedioate. Reaction R02735. No gene is listed for this step.
(9) meso-2,6-Diaminoheptanedioate => L-Lysine. Reaction R00451 (lysA), as in step 9 of module M00525.

Further reactions:
- UDP-N-acetylmuramoyl-L-alanyl-gamma-D-glutamyl-meso-2,6-diaminopimelate => UDP-N-acetylmuramoyl-L-alanyl-D-glutamyl-6-carboxy-L-lysyl-D-alanyl-D-alanine. ATP + UDP-N-acetylmuramoyl-L-alanyl-gamma-D-glutamyl-meso-2,6-diaminopimelate + D-Alanyl-D-alanine <=> ADP + Orthophosphate + UDP-N-acetylmuramoyl-L-alanyl-D-glutamyl-6-carboxy-L-lysyl-D-alanyl-D-alanine (R04617, EC 6.3.2.10). Catalysed by UDP-N-acetylmuramoyl-tripeptide--D-alanyl-D-alanine ligase: murF (spr1514).
- L-Homoserine <=> L-Aspartate 4-semialdehyde. L-Homoserine + NAD+ <=> L-Aspartate 4-semialdehyde + NADH + H+ (R01773, EC 1.1.1.3). Catalysed by homoserine dehydrogenase: hom (spr1219).
- L-Homoserine <=> L-Aspartate 4-semialdehyde. L-Homoserine + NADP+ <=> L-Aspartate 4-semialdehyde + NADPH + H+ (R01775, EC 1.1.1.3). Catalysed by homoserine dehydrogenase: hom.
